EMBL GEMs Gordonia terrae 3612: Transport, extracellular
Organism: Gordonia terrae 3612
37 reactions and 25 genes.
The model file names no subsystems; reactions are grouped by the subsystem or pathway that their identifiers have in BiGG, VMH, KEGG or MetaCyc, so a group may be only a fragment of its pathway.

- 4-Aminobutanoate [extracellular space] + H+ [extracellular space] <=> 4-Aminobutanoate [cytosol] + H+ [cytosol]. 4 aminobutyrate reversible transport in via proton symport, encoded by BCM27_RS06870.
- Acetaldehyde [extracellular space] <=> Acetaldehyde [cytosol]. Acetaldehyde reversible transport, spontaneous (no gene).
- L-Alanine [extracellular space] + H+ [extracellular space] <=> L-Alanine [cytosol] + H+ [cytosol]. L alanine reversible transport via proton symport, encoded by BCM27_RS07580.
- D Arabinose [extracellular space] <=> D Arabinose [cytosol]. D arabinose reversible transport, no gene assigned.
- L-Arginine [extracellular space] + H+ [extracellular space] => L-Arginine [cytosol] + H+ [cytosol]. L arganine reversible transport via proton symport, encoded by BCM27_RS18525.
- L-Arginine [extracellular space] <=> L-Arginine [cytosol]. ARGtiDF, encoded by BCM27_RS05490.
- Benzoate [extracellular space] <=> Benzoate [cytosol]. Benzoate transport (diffusion), spontaneous (no gene).
- Choline [extracellular space] + H+ [extracellular space] <=> Choline [cytosol] + H+ [cytosol]. Choline transport via proton symport, encoded by betT.
- Citrate [extracellular space] + Sodium [extracellular space] => Citrate [cytosol] + Sodium [cytosol]. Citrate transport via sodium symport, encoded by BCM27_RS14670.
- CO2 [extracellular space] <=> CO2 [cytosol]. CO2 transporter via diffusion, spontaneous (no gene).
- Deoxyadenosine [extracellular space] + H+ [extracellular space] => Deoxyadenosine [cytosol] + H+ [cytosol]. Deoxyadenosine transport in via proton symport, encoded by BCM27_RS00680.
- D-Glucose [extracellular space] + H+ [extracellular space] => D-Glucose [cytosol] + H+ [cytosol]. D-glucose transport in via proton symport, encoded by BCM27_RS24705.
- D-Glyceraldehyde [extracellular space] <=> D-Glyceraldehyde [cytosol]. Glyceraldehyde facilitated diffusion, no gene assigned.
- Guanosine [extracellular space] + H+ [extracellular space] => Guanosine [cytosol] + H+ [cytosol]. Guanosine transport in via proton symport, encoded by BCM27_RS00680.
- Reduced glutathione [extracellular space] => Reduced glutathione [cytosol]. Glutathione transport, no gene assigned.
- Guanine [extracellular space] + H+ [extracellular space] => Guanine [cytosol] + H+ [cytosol]. Guanine reversible transport via proton symport, encoded by BCM27_RS06880.
- H2O [extracellular space] <=> H2O [cytosol]. H2O transport via diffusion, encoded by aqpZ (can also be spontaneous).
- Hydrogen sulfide [extracellular space] <=> Hydrogen sulfide [cytosol]. H2St, spontaneous (no gene).
- H+ [extracellular space] + Hypoxanthine [extracellular space] => H+ [cytosol] + Hypoxanthine [cytosol]. Hypoxanthine reversible transport via proton symport, encoded by BCM27_RS06880.
- H+ [extracellular space] + L-Idonate [extracellular space] <=> H+ [cytosol] + L-Idonate [cytosol]. L-idonate transport via proton symport, reversible (EC 3.6.3), no gene assigned.
- H+ [extracellular space] + Potassium [extracellular space] => H+ [cytosol] + Potassium [cytosol]. Potassium reversible transport  via proton symport, encoded by BCM27_RS12980.
- H+ [extracellular space] + L-Lactate [extracellular space] <=> H+ [cytosol] + L-Lactate [cytosol]. L lactate reversible transport via proton symport, encoded by BCM27_RS16635.
- H+ [extracellular space] + L-Lysine [extracellular space] => H+ [cytosol] + L-Lysine [cytosol]. L lysine reversible transport via proton symport, encoded by BCM27_RS22560.
- L-Lysine [extracellular space] <=> L-Lysine [cytosol]. LYStiDF, encoded by BCM27_RS05490.
- Sodium [cytosol] + H+ [extracellular space] => H+ [cytosol] + Sodium [extracellular space]. Sodium proton antiporter  HNA is 11, encoded by BCM27_RS20910 or BCM27_RS17450 or mnhG or BCM27_RS03435 or BCM27_RS03440 or BCM27_RS03445.
- Ammonium [extracellular space] <=> Ammonium [cytosol]. Ammonia reversible transport, encoded by WP_051987023.1 (can also be spontaneous).
- Nitric oxide [extracellular space] <=> Nitric oxide [cytosol]. NO transport (diffusion), no gene assigned.
- O2 [extracellular space] <=> O2 [cytosol]. O2 transport  diffusion, spontaneous (no gene).
- H+ [extracellular space] + (R)-Pantothenate [extracellular space] <=> H+ [cytosol] + (R)-Pantothenate [cytosol]. Pantothenate reversible transport via proton symport, encoded by BCM27_RS03530.
- H+ [extracellular space] + L-Proline [extracellular space] <=> H+ [cytosol] + L-Proline [cytosol]. L proline reversible transport via proton symport, encoded by BCM27_RS21075 or BCM27_RS16405.
- Pyridoxine [extracellular space] <=> Pyridoxine [cytosol]. Pyridoxine transport via diffusion, no gene assigned.
- H+ [extracellular space] + Pyruvate [extracellular space] <=> H+ [cytosol] + Pyruvate [cytosol]. Pyruvate transport in via proton symport, encoded by BCM27_RS16635.
- Spermidine [cytosol] + H+ [extracellular space] => H+ [cytosol] + Spermidine [extracellular space]. Spermidine transport out via proton antiport, encoded by BCM27_RS07770.
- H+ [extracellular space] + Succinate [extracellular space] <=> H+ [cytosol] + Succinate [cytosol]. Succinate transport via proton symport, encoded by BCM27_RS10530.
- H+ [extracellular space] + Xanthosine [extracellular space] <=> H+ [cytosol] + Xanthosine [cytosol]. Xanthosine transport in via proton symport, encoded by BCM27_RS00680.
- Ornithine [extracellular space] <=> Ornithine [cytosol]. Ornithine transport via diffusion, encoded by BCM27_RS05490.
- Ornithine [cytosol] + Putrescine [extracellular space] <=> Putrescine [cytosol] + Ornithine [extracellular space]. Putrescine/ornithine antiporter, no gene assigned.

Genes: BCM27_RS06870, BCM27_RS07580, BCM27_RS18525, BCM27_RS05490, betT, BCM27_RS14670, BCM27_RS00680, BCM27_RS24705, BCM27_RS06880, aqpZ, BCM27_RS12980, BCM27_RS16635, BCM27_RS22560, BCM27_RS20910, BCM27_RS17450, mnhG, BCM27_RS03435, BCM27_RS03440, BCM27_RS03445, WP_051987023.1, BCM27_RS03530, BCM27_RS21075, BCM27_RS16405, BCM27_RS07770, BCM27_RS10530